Suppl1_candida_albicans_GSMM (mohammadmirhakkak/Calbicans_LRhamnosus_EpithelialCells_Interaction): Fatty acid biosynthesis
Organism: an organism or community that the file does not name
8 reactions.
The model file names no subsystems; reactions are grouped by the subsystem or pathway that their identifiers have in BiGG, VMH, KEGG or MetaCyc, so a group may be only a fragment of its pathway.

1. rxn07579
   NADH + (2E)-Octadecenoyl-[acp] <=> NAD(+) + Octadecanoyl-[acyl-carrier protein]  (cytosol)

2. Butyryl-[acyl-carrier protein]:malonyl-CoA
   NAD(+) + Butyryl-[acp] <=> NADH + But-2-enoyl-[acyl-carrier protein]  (cytosol)

3. dodecanoyl-[acp]:NAD+ trans-2-oxidoreductase
   NAD(+) + Dodecanoyl-[acyl-carrier protein] => NADH + trans-Dodec-2-enoyl-[acp]  (cytosol)

4. Octanoyl-[acyl-carrier protein]:malonyl-CoA
   NAD(+) + Octanoyl-[acp] <=> NADH + trans-Oct-2-enoyl-[acp]  (cytosol)

5. Tetradecanoyl-[acyl-carrier protein]:malonyl-CoA
   NAD(+) + Tetradecanoyl-[acp] => NADH + trans-Tetradec-2-enoyl-[acp]  (cytosol)

6. Decanoyl-[acyl-carrier protein]:malonyl-CoA
   NAD(+) + Decanoyl-[acp] => NADH + trans-Dec-2-enoyl-[acp]  (cytosol)

7. Hexanoyl-[acyl-carrier protein]:malonyl-CoA
   NAD(+) + Hexanoyl-[acp] <=> NADH + trans-Hex-2-enoyl-[acp]  (cytosol)

8. Hexadecanoyl-[acyl-carrier protein]:malonyl-CoA
   NAD(+) + Hexadecanoyl-[acp] => NADH + trans-Hexadec-2-enoyl-[acp]  (cytosol)